Transport, Inner Membrane in Aphanizomenon flos aquae NIES 81
Subsystem of EMBL GEMs Aphanizomenon flos aquae NIES 81, a genome-scale metabolic model of Aphanizomenon flos aquae NIES 81. It holds 79 reactions and 30 genes.
The model file names no subsystems; reactions are grouped by the subsystem or pathway that their identifiers have in BiGG, VMH, KEGG or MetaCyc, so a group may be only a fragment of its pathway.

1. 1,2 diacylglycerol transport via flipping (periplasm to cytoplasm, n-C16:0)
   1,2-Diacyl-sn-glycerol (dihexadecanoyl, n-C16:0) [periplasm] → 1,2-Diacyl-sn-glycerol (dihexadecanoyl, n-C16:0) [cytosol]

2. 1,2 diacylglycerol transport via flipping (periplasm to cytoplasm, n-C18:0)
   1,2-Diacyl-sn-glycerol (dioctadecanoyl, n-C18:0) [periplasm] → 1,2-Diacyl-sn-glycerol (dioctadecanoyl, n-C18:0) [cytosol]

3. 2-Acyl-sn-glycero-3-phosphatidate (n-C12:0) transporter via facilitated diffusion (periplasm)
   2-dodecanoyl-sn-glycerol 3-phosphate [periplasm] → 2-dodecanoyl-sn-glycerol 3-phosphate [cytosol]

4. 2-Acyl-sn-glycero-3-phosphatidate (n-C14:0) transporter via facilitated diffusion (periplasm)
   2-tetradecanoyl-sn-glycerol 3-phosphate [periplasm] → 2-tetradecanoyl-sn-glycerol 3-phosphate [cytosol]

5. 2-Acyl-sn-glycero-3-phosphatidate (n-C18:1) transporter via facilitated diffusion (periplasm)
   2-octadec-11-enoyl-sn-glycerol 3-phosphate [periplasm] → 2-octadec-11-enoyl-sn-glycerol 3-phosphate [cytosol]

6. 2-Acyl-sn-glycero-3-phosphoethanolamine (n-C12:0) transporter via facilitated diffusion (periplasm)
   2-Acyl-sn-glycero-3-phosphoethanolamine (n-C12:0) [periplasm] → 2-Acyl-sn-glycero-3-phosphoethanolamine (n-C12:0) [cytosol]

7. 2-Acyl-sn-glycero-3-phosphoethanolamine (n-C14:0) transporter via facilitated diffusion (periplasm)
   2-Acyl-sn-glycero-3-phosphoethanolamine (n-C14:0) [periplasm] → 2-Acyl-sn-glycero-3-phosphoethanolamine (n-C14:0) [cytosol]

8. 2-Acyl-sn-glycero-3-phosphoethanolamine (n-C16:0) transporter via facilitated diffusion (periplasm)
   2-Acyl-sn-glycero-3-phosphoethanolamine (n-C16:0) [periplasm] → 2-Acyl-sn-glycero-3-phosphoethanolamine (n-C16:0) [cytosol]

9. 2-Acyl-sn-glycero-3-phosphoethanolamine (n-C18:0) transporter via facilitated diffusion (periplasm)
   2-Acyl-sn-glycero-3-phosphoethanolamine (n-C18:0) [periplasm] → 2-Acyl-sn-glycero-3-phosphoethanolamine (n-C18:0) [cytosol]

10. 2-Acyl-sn-glycero-3-phosphoethanolamine (n-C18:1) transporter via facilitated diffusion (periplasm)
   2-Acyl-sn-glycero-3-phosphoethanolamine (n-C18:1) [periplasm] → 2-Acyl-sn-glycero-3-phosphoethanolamine (n-C18:1) [cytosol]

11. 2-Acyl-sn-glycero-3-phosphoglycerol (n-C12:0) transporter via facilitated diffusion (periplasm)
   2-Acyl-sn-glycero-3-phosphoglycerol (n-C12:0) [periplasm] → 2-Acyl-sn-glycero-3-phosphoglycerol (n-C12:0) [cytosol]

12. 2-Acyl-sn-glycero-3-phosphoglycerol (n-C14:0) transporter via facilitated diffusion (periplasm)
   2-Acyl-sn-glycero-3-phosphoglycerol (n-C14:0) [periplasm] → 2-Acyl-sn-glycero-3-phosphoglycerol (n-C14:0) [cytosol]

13. 2-Acyl-sn-glycero-3-phosphoglycerol (n-C16:0) transporter via facilitated diffusion (periplasm)
   2-Acyl-sn-glycero-3-phosphoglycerol (n-C16:0) [periplasm] → 2-Acyl-sn-glycero-3-phosphoglycerol (n-C16:0) [cytosol]

14. 2-Acyl-sn-glycero-3-phosphoglycerol (n-C16:1) transporter via facilitated diffusion (periplasm)
   2-Acyl-sn-glycero-3-phosphoglycerol (n-C16:1) [periplasm] → 2-Acyl-sn-glycero-3-phosphoglycerol (n-C16:1) [cytosol]

15. 2-Acyl-sn-glycero-3-phosphoglycerol (n-C18:0) transporter via facilitated diffusion (periplasm)
   2-Acyl-sn-glycero-3-phosphoglycerol (n-C18:0) [periplasm] → 2-Acyl-sn-glycero-3-phosphoglycerol (n-C18:0) [cytosol]

16. 2-Acyl-sn-glycero-3-phosphoglycerol (n-C18:1) transporter via facilitated diffusion (periplasm)
   2-Acyl-sn-glycero-3-phosphoglycerol (n-C18:1) [periplasm] → 2-Acyl-sn-glycero-3-phosphoglycerol (n-C18:1) [cytosol]

17. 3OXOADPt LPAREN pp RPAREN
   H+ [periplasm] + 3-Oxoadipate [periplasm] ⇌ H+ [cytosol] + 3-Oxoadipate [cytosol]

18. 4-hydroxybenzoaldehyde transport in via proton symport  (periplasm)
   H+ [periplasm] + 4-Hydroxybenzaldehyde [periplasm] → H+ [cytosol] + 4-Hydroxybenzaldehyde [cytosol]

19. L-arginine transport via ABC system (periplasm), EC 3.6.3.21
   ATP [cytosol] + H2O [cytosol] + L-Arginine [periplasm] → ADP [cytosol] + L-Arginine [cytosol] + H+ [cytosol] + Phosphate [cytosol]
   Genes: WP_027404950.1 and WP_027404951.1 and WP_027404952.1 and WP_027404953.1

20. L-aspartate transport via ABC system (periplasm), EC 3.6.3.21
   ATP [cytosol] + H2O [cytosol] + L-Aspartate [periplasm] → ADP [cytosol] + L-Aspartate [cytosol] + H+ [cytosol] + Phosphate [cytosol]
   Genes: WP_027404950.1 and WP_027404951.1 and WP_027404952.1 and WP_027404953.1

21. Bicarbonate transport via ABC system (periplasm)
   ATP [cytosol] + H2O [cytosol] + Bicarbonate [periplasm] → ADP [cytosol] + H+ [cytosol] + Bicarbonate [cytosol] + Phosphate [cytosol]
   Genes: WP_027400666.1 and WP_027400667.1 and WP_027404168.1 and WP_027404169.1

22. Butanesulfonate transport via ABC system (periplasm)
   ATP [cytosol] + H2O [cytosol] + Butanesulfonate [periplasm] → ADP [cytosol] + Butanesulfonate [cytosol] + H+ [cytosol] + Phosphate [cytosol]
   Genes: WP_027401203.1 and WP_027401206.1 and WP_027401207.1

23. Benzaldehyde transport in via proton symport (periplasm)
   H+ [periplasm] + Benzaldehyde [periplasm] → H+ [cytosol] + Benzaldehyde [cytosol]

24. Calcium transport via ABC system (periplasm), EC 3.6.3.8
   ATP [cytosol] + H2O [cytosol] + Calcium [periplasm] → ADP [cytosol] + Calcium [cytosol] + H+ [cytosol] + Phosphate [cytosol]
   Genes: WP_027401309.1

25. CO2 transporter via diffusion (periplasm)
   CO2 [periplasm] ⇌ CO2 [cytosol]
   Genes: none (spontaneous)

26. Copper transport via ABC system (periplasm), EC 3.6.3.4
   ATP [cytosol] + H2O [cytosol] + Cu2+ [periplasm] → ADP [cytosol] + Cu2+ [cytosol] + H+ [cytosol] + Phosphate [cytosol]
   Genes: WP_027403978.1

27. Ethanesulfonate transport via ABC system (periplasm)
   ATP [cytosol] + H2O [cytosol] + Ethanesulfonate [periplasm] → ADP [cytosol] + Ethanesulfonate [cytosol] + H+ [cytosol] + Phosphate [cytosol]
   Genes: (WP_027401203.1 and WP_027401206.1 and WP_027401207.1) or (WP_027401203.1 and WP_027401207.1 and WP_035081337.1)

28. Formamide transport
   Formamide [cytosol] ⇌ Formamide [periplasm]

29. D-glucose transport in via proton symport (periplasm)
   D-Glucose [periplasm] + H+ [periplasm] → D-Glucose [cytosol] + H+ [cytosol]

30. D-glucuronate transport via proton symport, reversible (periplasm)
   D-Glucuronate [periplasm] + H+ [periplasm] ⇌ D-Glucuronate [cytosol] + H+ [cytosol]
   Genes: WP_027403775.1

31. L-glutamate transport via ABC system (periplasm), EC 3.6.3.21
   ATP [cytosol] + H2O [cytosol] + L-Glutamate [periplasm] → ADP [cytosol] + L-Glutamate [cytosol] + H+ [cytosol] + Phosphate [cytosol]
   Genes: WP_027404950.1 and WP_027404951.1 and WP_027404952.1 and WP_027404953.1

32. L-glutamate transport via proton symport, reversible (periplasm)
   L-Glutamate [periplasm] + H+ [periplasm] ⇌ L-Glutamate [cytosol] + H+ [cytosol]
   Genes: WP_027402225.1 and WP_035081290.1 and WP_051424294.1

33. Glycerol transport via channel (periplasm)
   Glycerol [cytosol] ⇌ Glycerol [periplasm]
   Genes: none (spontaneous)

34. Bicarbonate transport (Na/HCO3 cotransport periplasme)
   Sodium [periplasm] + Bicarbonate [periplasm] → Bicarbonate [cytosol] + Sodium [cytosol]
   Genes: WP_027404457.1

35. H2O transport via diffusion (periplasm)
   H2O [periplasm] ⇌ H2O [cytosol]
   Genes: none (spontaneous)

36. L-histidine transport via ABC system (periplasm), EC 3.6.3.21
   ATP [cytosol] + H2O [cytosol] + L-Histidine [periplasm] → ADP [cytosol] + H+ [cytosol] + L-Histidine [cytosol] + Phosphate [cytosol]
   Genes: WP_027404950.1 and WP_027404951.1 and WP_027404952.1 and WP_027404953.1

37. L-isoleucine transport via ABC system (periplasm)
   ATP [cytosol] + H2O [cytosol] + L-Isoleucine [periplasm] → ADP [cytosol] + H+ [cytosol] + L-Isoleucine [cytosol] + Phosphate [cytosol]
   Genes: WP_027404950.1 and WP_027404951.1 and WP_027404952.1 and WP_027404953.1

38. Isethionate transport via ABC system (periplasm)
   ATP [cytosol] + H2O [cytosol] + Isethionic acid [periplasm] → ADP [cytosol] + H+ [cytosol] + Isethionic acid [cytosol] + Phosphate [cytosol]
   Genes: (WP_027401203.1 and WP_027401206.1 and WP_027401207.1) or (WP_027401203.1 and WP_027401207.1 and WP_035081337.1)

39. KDO(2)-lipid IV A transport via ABC system (periplasm)
   ATP [cytosol] + H2O [cytosol] + KDO(2)-lipid IV(A) [cytosol] → ADP [cytosol] + H+ [cytosol] + Phosphate [cytosol] + KDO(2)-lipid IV(A) [periplasm]
   Genes: WP_027402074.1 or WP_035083317.1

40. L-leucine transport via ABC system (periplasm)
   ATP [cytosol] + H2O [cytosol] + L-Leucine [periplasm] → ADP [cytosol] + H+ [cytosol] + L-Leucine [cytosol] + Phosphate [cytosol]
   Genes: WP_027404950.1 and WP_027404951.1 and WP_027404952.1 and WP_027404953.1

41. L-leucine reversible transport via proton symport (periplasm)
   H+ [periplasm] + L-Leucine [periplasm] ⇌ H+ [cytosol] + L-Leucine [cytosol]

42. Methanesulfonate transport via ABC system (periplasm)
   ATP [cytosol] + H2O [cytosol] + Methanesulfonate [periplasm] → ADP [cytosol] + H+ [cytosol] + Methanesulfonate [cytosol] + Phosphate [cytosol]
   Genes: (WP_027401203.1 and WP_027401206.1 and WP_027401207.1) or (WP_027401203.1 and WP_027401207.1 and WP_035081337.1)

43. Ammonium transport out via K+ antiport (periplasm)
   Potassium [cytosol] + Ammonium [periplasm] → Ammonium [cytosol] + Potassium [periplasm]
   Genes: WP_027402520.1

44. Nitrate transport via ABC system (periplasm), EC 3.6.3.26
   ATP [cytosol] + H2O [cytosol] + Nitrate [periplasm] → ADP [cytosol] + H+ [cytosol] + Nitrate [cytosol] + Phosphate [cytosol]
   Genes: WP_027400664.1 and WP_027400666.1 and WP_027400667.1

45. Oxalate:Formate antiporter (periplasm)
   Formate [cytosol] + Oxalate [periplasm] ⇌ Oxalate [cytosol] + Formate [periplasm]
   Genes: WP_027402867.1

46. Phosphatidate transport via ABC system (n-C12:0, periplasm)
   ATP [cytosol] + H2O [cytosol] + 1,2-didodecanoyl-sn-glycerol 3-phosphate [cytosol] → ADP [cytosol] + H+ [cytosol] + Phosphate [cytosol] + 1,2-didodecanoyl-sn-glycerol 3-phosphate [periplasm]
   Genes: WP_027402074.1 or WP_035083317.1

47. Phosphatidate transport via ABC system (n-C14:0, periplasm)
   ATP [cytosol] + H2O [cytosol] + 1,2-ditetradecanoyl-sn-glycerol 3-phosphate [cytosol] → ADP [cytosol] + H+ [cytosol] + Phosphate [cytosol] + 1,2-ditetradecanoyl-sn-glycerol 3-phosphate [periplasm]
   Genes: WP_027402074.1 or WP_035083317.1

48. Phosphatidate transport via ABC system (n-C16:0, periplasm)
   ATP [cytosol] + H2O [cytosol] + 1,2-dihexadecanoyl-sn-glycerol 3-phosphate [cytosol] → ADP [cytosol] + H+ [cytosol] + Phosphate [cytosol] + 1,2-dihexadecanoyl-sn-glycerol 3-phosphate [periplasm]
   Genes: WP_027402074.1 or WP_035083317.1

49. Phosphatidylethanolamine transport via ABC system (n-C12:0, periplasm)
   ATP [cytosol] + H2O [cytosol] + Phosphatidylethanolamine (didodecanoyl, n-C12:0) [cytosol] → ADP [cytosol] + H+ [cytosol] + Phosphate [cytosol] + Phosphatidylethanolamine (didodecanoyl, n-C12:0) [periplasm]
   Genes: WP_027402074.1 or WP_035083317.1

50. Phosphatidylethanolamine transport via ABC system (n-C14:0, periplasm)
   ATP [cytosol] + H2O [cytosol] + Phosphatidylethanolamine (ditetradecanoyl, n-C14:0) [cytosol] → ADP [cytosol] + H+ [cytosol] + Phosphate [cytosol] + Phosphatidylethanolamine (ditetradecanoyl, n-C14:0) [periplasm]
   Genes: WP_027402074.1 or WP_035083317.1

51. Phosphatidylethanolamine transport via ABC system (n-C16:0, periplasm)
   ATP [cytosol] + H2O [cytosol] + Phosphatidylethanolamine (dihexadecanoyl, n-C16:0) [cytosol] → ADP [cytosol] + H+ [cytosol] + Phosphate [cytosol] + Phosphatidylethanolamine (dihexadecanoyl, n-C16:0) [periplasm]
   Genes: WP_027402074.1 or WP_035083317.1

52. Phosphatidylethanolamine transport via ABC system (n-C18:0, periplasm)
   ATP [cytosol] + H2O [cytosol] + Phosphatidylethanolamine (dioctadecanoyl, n-C18:0) [cytosol] → ADP [cytosol] + H+ [cytosol] + Phosphate [cytosol] + Phosphatidylethanolamine (dioctadecanoyl, n-C18:0) [periplasm]
   Genes: WP_027402074.1 or WP_035083317.1

53. Phosphatidylethanolamine transport via ABC system (n-C18:1, periplasm)
   ATP [cytosol] + H2O [cytosol] + Phosphatidylethanolamine (dioctadec-11-enoyl, n-C18:1) [cytosol] → ADP [cytosol] + H+ [cytosol] + Phosphate [cytosol] + Phosphatidylethanolamine (dioctadec-11-enoyl, n-C18:1) [periplasm]
   Genes: WP_027402074.1 or WP_035083317.1

54. Phosphatidylglycerol transport via ABC system (n-C12:0, periplasm)
   ATP [cytosol] + H2O [cytosol] + Phosphatidylglycerol (didodecanoyl, n-C12:0) [cytosol] → ADP [cytosol] + H+ [cytosol] + Phosphate [cytosol] + Phosphatidylglycerol (didodecanoyl, n-C12:0) [periplasm]
   Genes: WP_027402074.1 or WP_035083317.1

55. Phosphatidylglycerol transport via ABC system (n-C14:0, periplasm)
   ATP [cytosol] + H2O [cytosol] + Phosphatidylglycerol (ditetradecanoyl, n-C14:0) [cytosol] → ADP [cytosol] + H+ [cytosol] + Phosphate [cytosol] + Phosphatidylglycerol (ditetradecanoyl, n-C14:0) [periplasm]
   Genes: WP_027402074.1 or WP_035083317.1

56. Phosphatidylglycerol transport via ABC system (n-C16:0, periplasm)
   ATP [cytosol] + H2O [cytosol] + Phosphatidylglycerol (dihexadecanoyl, n-C16:0) [cytosol] → ADP [cytosol] + H+ [cytosol] + Phosphate [cytosol] + Phosphatidylglycerol (dihexadecanoyl, n-C16:0) [periplasm]
   Genes: WP_027402074.1 or WP_035083317.1

57. Phosphatidylglycerol transport via ABC system (n-C16:1, periplasm)
   ATP [cytosol] + H2O [cytosol] + Phosphatidylglycerol (dihexadec-9-enoyl, n-C16:1) [cytosol] → ADP [cytosol] + H+ [cytosol] + Phosphate [cytosol] + Phosphatidylglycerol (dihexadec-9-enoyl, n-C16:1) [periplasm]
   Genes: WP_027402074.1 or WP_035083317.1

58. Phosphatidylglycerol transport via ABC system (n-C18:0, periplasm)
   ATP [cytosol] + H2O [cytosol] + Phosphatidylglycerol (dioctadecanoyl, n-C18:0) [cytosol] → ADP [cytosol] + H+ [cytosol] + Phosphate [cytosol] + Phosphatidylglycerol (dioctadecanoyl, n-C18:0) [periplasm]
   Genes: WP_027402074.1 or WP_035083317.1

59. Phosphatidylglycerol transport via ABC system (n-C18:1, periplasm)
   ATP [cytosol] + H2O [cytosol] + Phosphatidylglycerol (dioctadec-11-enoyl, n-C18:1) [cytosol] → ADP [cytosol] + H+ [cytosol] + Phosphate [cytosol] + Phosphatidylglycerol (dioctadec-11-enoyl, n-C18:1) [periplasm]
   Genes: WP_027402074.1 or WP_035083317.1

60. Phosphatidylglycerophosphate transport via ABC system (n-C16:0, periplasm)
   ATP [cytosol] + H2O [cytosol] + Phosphatidylglycerophosphate (dihexadecanoyl, n-C16:0) [cytosol] → ADP [cytosol] + H+ [cytosol] + Phosphate [cytosol] + Phosphatidylglycerophosphate (dihexadecanoyl, n-C16:0) [periplasm]
   Genes: WP_027402074.1 or WP_035083317.1

61. Phosphatidylglycerophosphate transport via ABC system (n-C16:1, periplasm)
   ATP [cytosol] + H2O [cytosol] + Phosphatidylglycerophosphate (dihexadec-9-enoyl, n-C16:1) [cytosol] → ADP [cytosol] + H+ [cytosol] + Phosphate [cytosol] + Phosphatidylglycerophosphate (dihexadec-9-enoyl, n-C16:1) [periplasm]
   Genes: WP_027402074.1 or WP_035083317.1

62. Phosphatidylglycerophosphate transport via ABC system (n-C18:0, periplasm)
   ATP [cytosol] + H2O [cytosol] + Phosphatidylglycerophosphate (dioctadecanoyl, n-C18:0) [cytosol] → ADP [cytosol] + H+ [cytosol] + Phosphate [cytosol] + Phosphatidylglycerophosphate (dioctadecanoyl, n-C18:0) [periplasm]
   Genes: WP_027402074.1 or WP_035083317.1

63. Phosphatidylglycerophosphate transport via ABC system (n-C18:1, periplasm)
   ATP [cytosol] + H2O [cytosol] + Phosphatidylglycerophosphate (dioctadec-11-enoyl, n-C18:1) [cytosol] → ADP [cytosol] + H+ [cytosol] + Phosphate [cytosol] + Phosphatidylglycerophosphate (dioctadec-11-enoyl, n-C18:1) [periplasm]
   Genes: WP_027402074.1 or WP_035083317.1

64. L-proline transport via ABC system (periplasm)
   ATP [cytosol] + H2O [cytosol] + L-Proline [periplasm] → ADP [cytosol] + H+ [cytosol] + Phosphate [cytosol] + L-Proline [cytosol]
   Genes: WP_027404950.1 and WP_027404951.1 and WP_027404952.1 and WP_027404953.1

65. L-proline reversible transport via proton symport (periplasm)
   H+ [periplasm] + L-Proline [periplasm] ⇌ H+ [cytosol] + L-Proline [cytosol]

66. Putrescine transport in via proton symport
   H+ [periplasm] + Putrescine [periplasm] → H+ [cytosol] + Putrescine [cytosol]
   Genes: WP_035081330.1

67. Salmochelin S4 transport via ABC system periplasm
   ATP [cytosol] + H2O [cytosol] + Salmochelin-S4 [cytosol] → ADP [cytosol] + H+ [cytosol] + Phosphate [cytosol] + Salmochelin-S4 [periplasm]
   Genes: WP_035083317.1

68. Sulfoacetate transport via ABC system (periplasm)
   ATP [cytosol] + H2O [cytosol] + Sulfoacetate [periplasm] → ADP [cytosol] + H+ [cytosol] + Phosphate [cytosol] + Sulfoacetate [cytosol]
   Genes: WP_027401203.1 and WP_027401206.1 and WP_027401207.1

69. D Tartrate facilitated transport periplasm
   D-tartrate [periplasm] ⇌ D-tartrate [cytosol]

70. Taurine transport via ABC system (periplasm), EC 3.6.3.36
   ATP [cytosol] + H2O [cytosol] + Taurine [periplasm] → ADP [cytosol] + H+ [cytosol] + Phosphate [cytosol] + Taurine [cytosol]
   Genes: WP_027401203.1 and WP_027401207.1 and WP_035081337.1

71. L-tyrosine reversible transport via proton symport (periplasm)
   H+ [periplasm] + L-Tyrosine [periplasm] ⇌ H+ [cytosol] + L-Tyrosine [cytosol]
   Genes: WP_027401859.1

72. L-valine transport via ABC system (periplasm)
   ATP [cytosol] + H2O [cytosol] + L-Valine [periplasm] → ADP [cytosol] + H+ [cytosol] + Phosphate [cytosol] + L-Valine [cytosol]
   Genes: WP_027404950.1 and WP_027404951.1 and WP_027404952.1 and WP_027404953.1

73. L-valine reversible transport via proton symport (periplasm)
   H+ [periplasm] + L-Valine [periplasm] ⇌ H+ [cytosol] + L-Valine [cytosol]

74. Arsenate reversible transport via symport (periplasm)
   H+ [periplasm] + Arsenate [periplasm] ⇌ Arsenate [cytosol] + H+ [cytosol]

75. Arsenate transporter via sodium antiport (periplasm)
   Arsenate [cytosol] + Sodium [periplasm] → Sodium [cytosol] + Arsenate [periplasm]
   Genes: WP_027403876.1

76. Indole transport via proton symport, irreversible (periplasm)
   H+ [cytosol] + Indole [cytosol] → H+ [periplasm] + Indole [periplasm]
   Genes: WP_027403611.1 or (WP_027403611.1 and WP_027403612.1)

77. Indole transport via proton symport, reversible (periplasm)
   H+ [periplasm] + Indole [periplasm] ⇌ H+ [cytosol] + Indole [cytosol]

78. Melibiose transport in via symport (periplasm)
   H+ [periplasm] + Melibiose [periplasm] → H+ [cytosol] + Melibiose [cytosol]
   Genes: WP_027403698.1

79. Melibiose transport in via antiport (periplasm)
   Melibiose [cytosol] + H+ [periplasm] → H+ [cytosol] + Melibiose [periplasm]